One subsystem of 34062.0 (lanl/friendlyNets), a genome-scale metabolic model of Faucicola osloensis: 12 reactions and 17 genes.
The model file names no subsystems; reactions are grouped by the subsystem or pathway that their identifiers have in BiGG, VMH, KEGG or MetaCyc, so a group may be only a fragment of its pathway.

reaction | equation | compartment | EC | gene rule | PMID
Octanoyl-CoA:oxygen 2-oxidoreductase | Octanoyl-CoA + FAD + H+ ⇌ (2E)-Octenoyl-CoA + FADH2 | cytosol | 1.3.3.6, 1.3.99.-, 1.3.99.13 | AXE82_RS10720 [WP_062334579.1] or AXE82_RS04775 [WP_062332015.1] or AXE82_RS05080 [WP_062332139.1] | -
(S)-3-Hydroxybutanoyl-CoA:NAD+ oxidoreductase | NAD + (S)-3-Hydroxybutyryl-CoA ⇌ NADH + H+ + Acetoacetyl-CoA | cytosol | 1.1.1.211, 1.1.1.35 | AXE82_RS07300 [WP_062333099.1] or AXE82_RS04820 [WP_062332037.1] or AXE82_RS00505 [WP_062330219.1] or AXE82_RS07630 [WP_172460500.1] or fadB [WP_062331905.1] or AXE82_RS06435 [WP_062332716.1] or AXE82_RS04700 [WP_062331987.1] or fadB [WP_062331905.1] or AXE82_RS09425 [WP_062334038.1] or AXE82_RS04785 [WP_062332020.1] | -
Acetyl-CoA:acetyl-CoA C-acetyltransferase | 2 Acetyl-CoA ⇌ CoA + Acetoacetyl-CoA | cytosol | 2.3.1.9 | AXE82_RS02005 [WP_062330778.1] or fadA [WP_062331903.1] or AXE82_RS04780 [WP_062332018.1] or AXE82_RS04445 [WP_062331887.1] or AXE82_RS04780 [WP_062332018.1] or AXE82_RS04445 [WP_062331887.1] | -
Lauroyl-CoA:(acceptor) 2,3-oxidoreductase | FAD + H+ + Lauroyl-CoA ⇌ (2E)-Dodecenoyl-CoA + FADH2 | cytosol | 1.3.3.6, 1.3.99.-, 1.3.99.13 | AXE82_RS10720 [WP_062334579.1] or AXE82_RS04775 [WP_062332015.1] or AXE82_RS05080 [WP_062332139.1] | -
Decanoyl-CoA:(acceptor) 2,3-oxidoreductase | Decanoyl-CoA + FAD + H+ ⇌ FADH2 + (2E)-Decenoyl-CoA | cytosol | 1.3.3.6, 1.3.99.-, 1.3.99.13 | AXE82_RS10720 [WP_062334579.1] or AXE82_RS04775 [WP_062332015.1] or AXE82_RS05080 [WP_062332139.1] | -
Glutaryl-CoA:(acceptor) 2,3-oxidoreductase (decarboxylating) | Glutaryl-CoA + FAD + H+ → Crotonyl-CoA + CO2 + FADH2 | cytosol | 1.3.99.7 | AXE82_RS10720 [WP_062334579.1] or AXE82_RS04775 [WP_062332015.1] or AXE82_RS05080 [WP_062332139.1] | -
Butanoyl-CoA:oxygen 2-oxidoreductase | Crotonyl-CoA + FADH2 → Butyryl-CoA + FAD + H+ | cytosol | 1.3.3.6, 1.3.8.1, 1.3.99.- | AXE82_RS00015 [WP_062330063.1] or AXE82_RS10720 [WP_062334579.1] or AXE82_RS04775 [WP_062332015.1] or AXE82_RS05080 [WP_062332139.1] | -
(S)-3-Hydroxybutanoyl-CoA hydro-lyase | (S)-3-Hydroxybutyryl-CoA ⇌ H2O + Crotonyl-CoA | cytosol | 4.2.1.-, 4.2.1.17, 4.2.1.55 | AXE82_RS07300 [WP_062333099.1] or AXE82_RS04820 [WP_062332037.1] or AXE82_RS00505 [WP_062330219.1] or AXE82_RS07630 [WP_172460500.1] or fadB [WP_062331905.1] or AXE82_RS06435 [WP_062332716.1] | -
Tetradecanoyl-CoA:(acceptor) 2,3-oxidoreductase | FAD + H+ + Myristoyl-CoA ⇌ (2E)-Tetradecenoyl-CoA + FADH2 | cytosol | 1.3.3.6, 1.3.99.-, 1.3.99.13 | AXE82_RS10720 [WP_062334579.1] or AXE82_RS04775 [WP_062332015.1] or AXE82_RS05080 [WP_062332139.1] | -
(S)-3-Hydroxybutanoyl-CoA 3-epimerase | (S)-3-Hydroxybutyryl-CoA ⇌ (R)-3-Hydroxybutanoyl-CoA | cytosol | 5.1.2.3 | fadB [WP_062331905.1] or AXE82_RS04785 [WP_062332020.1] | -
Palmitoyl-CoA:oxygen 2-oxidoreductase | FAD + H+ + Palmitoyl-CoA ⇌ FADH2 + (2E)-Hexadecenoyl-CoA | cytosol | 1.3.3.6, 1.3.8.9, 1.3.99.- | AXE82_RS10720 [WP_062334579.1] or AXE82_RS04775 [WP_062332015.1] or AXE82_RS05080 [WP_062332139.1] | -
Hexanoyl-CoA:(acceptor) 2,3-oxidoreductase | FAD + H+ + Hexanoyl-CoA ⇌ (2E)-Hexenoyl-CoA + FADH2 | cytosol | 1.3.3.6, 1.3.8.1, 1.3.99.- | AXE82_RS00015 [WP_062330063.1] or AXE82_RS10720 [WP_062334579.1] or AXE82_RS04775 [WP_062332015.1] or AXE82_RS05080 [WP_062332139.1] | -

Genes: AXE82_RS10720, AXE82_RS04775, AXE82_RS05080, AXE82_RS07300, AXE82_RS04820, AXE82_RS00505, AXE82_RS07630, fadB, AXE82_RS06435, AXE82_RS04700, AXE82_RS09425, AXE82_RS04785, AXE82_RS02005, fadA, AXE82_RS04780, AXE82_RS04445, AXE82_RS00015

Subsystem: Fatty Acid Degradation